AGORA2 Staphylococcus aureus subsp aureus MN8: Urea cycle
Organism: Staphylococcus aureus subsp aureus MN8
7 reactions and 6 genes.

1. N-acetylglutamate synthase (ACGS), EC 2.3.1.1
   Acetyl-CoA + L-glutamate → N-acetyl-L-glutamate(2-) + CoA + H+  (cytosol)
   Genes: 548470.3.1249_19_1.peg or 548470.3.1249_19_1.peg

2. Acetylornithine deacetylase, reversible (ACODAr), EC 3.5.1.14, 3.5.1.16
   N(2)-acetyl-L-ornithine + H2O ⇌ Acetate + Ornithine  (cytosol)
   Genes: 548470.3.1247.peg

3. ornithine carbamoyltransferase (OCBT), EC 2.1.3.3
   Carbamoyl phosphate + Ornithine ⇌ L-citrulline + H+ + phosphate  (cytosol)
   Genes: 548470.3.197_21.peg or 548470.3.707_21.peg

4. Ornithine Decarboxylase (ORNDC), EC 4.1.1.17
   H+ + Ornithine → CO2 + Putrescine  (cytosol)

5. Spermidine Synthase (SPMS), EC 2.5.1.16
   S-Adenosylmethioninamine + Putrescine → 5-Methylthioadenosine + H+ + Spermidine  (cytosol)

6. N-acetyl-g-glutamyl-phosphate reductase (AGPR), EC 1.2.1.38
   2-acetamido-5-oxopentanoate + NADP+ + phosphate ⇌ N-acetyl-L-gamma-glutamyl phosphate(3-) + H+ + NADPH  (cytosol)
   Genes: 548470.3.1250.peg

7. Arginase (ARGN), EC 3.5.3.1
   L-arginine + H2O → Ornithine + Urea  (cytosol)
   Genes: HMPREF0769_RS07555

Genes: 548470.3.1249_19_1.peg, 548470.3.1247.peg, 548470.3.1250.peg, HMPREF0769_RS07555, 548470.3.197_21.peg, 548470.3.707_21.peg